AGORA2 Streptococcus mutans TCI 145: O-glycan degradation
Organism: Streptococcus mutans TCI 145
5 reactions and 2 genes.

reaction | equation | compartment | EC | gene rule | PMID
GD1BS: GD1b synthase | CMP-N-acetyl-beta-neuraminate(2-) + ganglioside GM1 ⇌ CMP + GD1b + H+ | cytosol | - | K7A_RS0102605 | -
GD2S: GD2 synthase | N-Acetyl-D-galactosaminyl-1,4-beta-N-acetylneuraminyl-2,3-alpha-D- galactosyl-1,4-beta-D-glucosylceramide + CMP-N-acetyl-beta-neuraminate(2-) ⇌ CMP + GD2 + H+ | cytosol | - | K7A_RS0102605 | -
GQ1S: GQ1 synthase | CMP-N-acetyl-beta-neuraminate(2-) + GT1a ⇌ CMP + GQ1 + H+ | cytosol | - | K7A_RS0102605 | -
GT1BS: GT1b synthase | CMP-N-acetyl-beta-neuraminate(2-) + N-acetylneuraminosyl-D-galactosyl-N-acetyl-D-galactosaminyl-(N-acetylneuraminosyl)-D-galactosyl-D-glucosylceramide dianion ⇌ CMP + GT1b + H+ | cytosol | - | K7A_RS0102605 | -
NEU23: Sialidase, Cytosol (Neu2) | GT1b + H2O → N-acetylneuraminate + GD1b | cytosol | - | K7A_RS0104365 | -

Genes: K7A_RS0102605, K7A_RS0104365